Metabolism of xenobiotics by cytochrome P450 in Homo sapiens (part 1 of 2)
Subsystem of ecModel_batch (SysBioChalmers/EnzymeConstrained_humanModels), a genome-scale metabolic model of Homo sapiens. It holds 315 reactions and 34 genes.

1. HMR_7085
   1-nitronaphthalene + 3 H+ => 1-nitrosonaphthalene + H2O  (cytosol)

2. (arm) (arm_HMR_6992)
   benzo[a]pyrene + H+ + NADPH + O2 => pmet_HMR_6992  (cytosol)
   Genes: CYP1B1 or CYP1A1

3. (No1) (HMR_6992No1)
   2.1786e-05 prot_Q16678 [extracellular] + pmet_HMR_6992 [cytosol] => benzo[a]pyrene-9,10-oxide [cytosol] + H2O [cytosol] + NADP+ [cytosol]
   Genes: CYP1B1

4. HMR_6997
   benzo[a]pyrene-9,10-oxide => 9-hydroxybenzo[a]pyrene  (cytosol)

5. (arm) (arm_HMR_7000)
   9-hydroxybenzo[a]pyrene + H+ + NADPH + O2 => pmet_HMR_7000  (cytosol)
   Genes: CYP1B1 or CYP1A1

6. (No1) (HMR_7000No1)
   2.1786e-05 prot_Q16678 [extracellular] + pmet_HMR_7000 [cytosol] => 9-hydroxybenzo[a]pyrene-4,5-oxide [cytosol] + H2O [cytosol] + NADP+ [cytosol]
   Genes: CYP1B1

7. (No2) (HMR_7000No2)
   2.1786e-05 prot_P04798 [extracellular] + pmet_HMR_7000 [cytosol] => 9-hydroxybenzo[a]pyrene-4,5-oxide [cytosol] + H2O [cytosol] + NADP+ [cytosol]
   Genes: CYP1A1

8. (No2) (HMR_6992No2)
   2.1786e-05 prot_P04798 [extracellular] + pmet_HMR_6992 [cytosol] => benzo[a]pyrene-9,10-oxide [cytosol] + H2O [cytosol] + NADP+ [cytosol]
   Genes: CYP1A1

9. (arm) (arm_HMR_6993)
   benzo[a]pyrene + H+ + NADPH + O2 => pmet_HMR_6993  (cytosol)
   Genes: CYP1B1 or CYP1A1

10. (No1) (HMR_6993No1)
   2.1786e-05 prot_Q16678 [extracellular] + pmet_HMR_6993 [cytosol] => benzo[a]pyrene-7,8-oxide [cytosol] + H2O [cytosol] + NADP+ [cytosol]
   Genes: CYP1B1

11. (No1) (HMR_6996No1)
   benzo[a]pyrene-7,8-oxide [cytosol] + H2O [cytosol] + 0.00020745 prot_P07099 [extracellular] => benzo[a]pyrene-7,8-diol [cytosol]
   Genes: EPHX1

12. (arm) (arm_HMR_6998)
   benzo[a]pyrene-7,8-diol + GSH + H+ => pmet_HMR_6998  (cytosol)
   Genes: MGST1 or GSTP1 or MGST2 or GSTM1 or GSTM3 or MGST3 or GSTO1 or GSTM4 or GSTA4 or GSTK1 or GSTM2

13. (No1) (HMR_6998No1)
   2.0276e-07 prot_P10620 [extracellular] + pmet_HMR_6998 [cytosol] => 7,8-dihydro-7-hydroxy-8-S-glutathionyl-benzo[a]pyrene [cytosol] + H2O [cytosol]
   Genes: MGST1

14. (No2) (HMR_6998No2)
   2.0276e-07 prot_P09211 [extracellular] + pmet_HMR_6998 [cytosol] => 7,8-dihydro-7-hydroxy-8-S-glutathionyl-benzo[a]pyrene [cytosol] + H2O [cytosol]
   Genes: GSTP1

15. (No3) (HMR_6998No3)
   2.0276e-07 prot_Q99735 [extracellular] + pmet_HMR_6998 [cytosol] => 7,8-dihydro-7-hydroxy-8-S-glutathionyl-benzo[a]pyrene [cytosol] + H2O [cytosol]
   Genes: MGST2

16. (No4) (HMR_6998No4)
   2.0276e-07 prot_P09488 [extracellular] + pmet_HMR_6998 [cytosol] => 7,8-dihydro-7-hydroxy-8-S-glutathionyl-benzo[a]pyrene [cytosol] + H2O [cytosol]
   Genes: GSTM1

17. (No5) (HMR_6998No5)
   2.0276e-07 prot_P21266 [extracellular] + pmet_HMR_6998 [cytosol] => 7,8-dihydro-7-hydroxy-8-S-glutathionyl-benzo[a]pyrene [cytosol] + H2O [cytosol]
   Genes: GSTM3

18. (No6) (HMR_6998No6)
   2.0276e-07 prot_O14880 [extracellular] + pmet_HMR_6998 [cytosol] => 7,8-dihydro-7-hydroxy-8-S-glutathionyl-benzo[a]pyrene [cytosol] + H2O [cytosol]
   Genes: MGST3

19. (No7) (HMR_6998No7)
   2.0276e-07 prot_P78417 [extracellular] + pmet_HMR_6998 [cytosol] => 7,8-dihydro-7-hydroxy-8-S-glutathionyl-benzo[a]pyrene [cytosol] + H2O [cytosol]
   Genes: GSTO1

20. (No8) (HMR_6998No8)
   2.0276e-07 prot_Q03013 [extracellular] + pmet_HMR_6998 [cytosol] => 7,8-dihydro-7-hydroxy-8-S-glutathionyl-benzo[a]pyrene [cytosol] + H2O [cytosol]
   Genes: GSTM4

21. (No9) (HMR_6998No9)
   2.0276e-07 prot_O15217 [extracellular] + pmet_HMR_6998 [cytosol] => 7,8-dihydro-7-hydroxy-8-S-glutathionyl-benzo[a]pyrene [cytosol] + H2O [cytosol]
   Genes: GSTA4

22. (No10) (HMR_6998No10)
   2.0276e-07 prot_Q9Y2Q3 [extracellular] + pmet_HMR_6998 [cytosol] => 7,8-dihydro-7-hydroxy-8-S-glutathionyl-benzo[a]pyrene [cytosol] + H2O [cytosol]
   Genes: GSTK1

23. (No11) (HMR_6998No11)
   2.0276e-07 prot_P28161 [extracellular] + pmet_HMR_6998 [cytosol] => 7,8-dihydro-7-hydroxy-8-S-glutathionyl-benzo[a]pyrene [cytosol] + H2O [cytosol]
   Genes: GSTM2

24. (arm) (arm_HMR_6999)
   benzo[a]pyrene-7,8-diol + H+ + NADPH + O2 => pmet_HMR_6999  (cytosol)
   Genes: CYP1B1 or CYP1A1

25. (No1) (HMR_6999No1)
   2.1786e-05 prot_Q16678 [extracellular] + pmet_HMR_6999 [cytosol] => benzo[a]pyrene-7,8-dihydrodiol-9,10-oxide [cytosol] + H2O [cytosol] + NADP+ [cytosol]
   Genes: CYP1B1

26. (No2) (HMR_6999No2)
   2.1786e-05 prot_P04798 [extracellular] + pmet_HMR_6999 [cytosol] => benzo[a]pyrene-7,8-dihydrodiol-9,10-oxide [cytosol] + H2O [cytosol] + NADP+ [cytosol]
   Genes: CYP1A1

27. (reversible) (No1) (HMR_6996_REVNo1)
   benzo[a]pyrene-7,8-diol [cytosol] + 0.00020745 prot_P07099 [extracellular] => benzo[a]pyrene-7,8-oxide [cytosol] + H2O [cytosol]
   Genes: EPHX1

28. (No2) (HMR_6993No2)
   2.1786e-05 prot_P04798 [extracellular] + pmet_HMR_6993 [cytosol] => benzo[a]pyrene-7,8-oxide [cytosol] + H2O [cytosol] + NADP+ [cytosol]
   Genes: CYP1A1

29. (arm) (arm_HMR_6994)
   benzo[a]pyrene + H+ + NADPH + O2 => pmet_HMR_6994  (cytosol)
   Genes: CYP1B1 or CYP1A1

30. (No1) (HMR_6994No1)
   2.1786e-05 prot_Q16678 [extracellular] + pmet_HMR_6994 [cytosol] => benzo[a]pyrene-4,5-oxide [cytosol] + H2O [cytosol] + NADP+ [cytosol]
   Genes: CYP1B1

31. (reversible) (arm) (arm_HMR_6995_REV)
   benzo[a]pyrene-4,5-oxide + GSH + H+ => pmet_HMR_6995_REV  (cytosol)
   Genes: MGST1 or GSTP1 or MGST2 or GSTM1 or GSTM3 or MGST3 or GSTO1 or GSTM4 or GSTA4 or GSTK1 or GSTM2

32. (reversible) (No1) (HMR_6995_REVNo1)
   2.0276e-07 prot_P10620 [extracellular] + pmet_HMR_6995_REV [cytosol] => 4,5-dihydro-4-hydroxy-5-S-glutathionyl-benzo[a]pyrene [cytosol]
   Genes: MGST1

33. (arm) (arm_HMR_6995)
   4,5-dihydro-4-hydroxy-5-S-glutathionyl-benzo[a]pyrene => pmet_HMR_6995  (cytosol)
   Genes: MGST1 or GSTP1 or MGST2 or GSTM1 or GSTM3 or MGST3 or GSTO1 or GSTM4 or GSTA4 or GSTK1 or GSTM2

34. (No1) (HMR_6995No1)
   2.8935e-08 prot_P10620 [extracellular] + pmet_HMR_6995 [cytosol] => benzo[a]pyrene-4,5-oxide [cytosol] + GSH [cytosol] + H+ [cytosol]
   Genes: MGST1

35. (arm) (arm_HMR_7003)
   (1R,2S)-naphthalene 1,2-oxide + GSH => pmet_HMR_7003  (cytosol)
   Genes: MGST1 or GSTP1 or MGST2 or GSTM1 or GSTM3 or MGST3 or GSTO1 or GSTM4 or GSTA4 or GSTK1 or GSTM2

36. (No1) (HMR_7003No1)
   2.0276e-07 prot_P10620 [extracellular] + pmet_HMR_7003 [cytosol] => (1R)-hydroxy-(2R)-glutathionyl-1,2-dihydronaphthalene [cytosol] + H+ [cytosol]
   Genes: MGST1

37. (No2) (HMR_7003No2)
   2.0276e-07 prot_P09211 [extracellular] + pmet_HMR_7003 [cytosol] => (1R)-hydroxy-(2R)-glutathionyl-1,2-dihydronaphthalene [cytosol] + H+ [cytosol]
   Genes: GSTP1

38. (No3) (HMR_7003No3)
   2.0276e-07 prot_Q99735 [extracellular] + pmet_HMR_7003 [cytosol] => (1R)-hydroxy-(2R)-glutathionyl-1,2-dihydronaphthalene [cytosol] + H+ [cytosol]
   Genes: MGST2

39. (No4) (HMR_7003No4)
   2.0276e-07 prot_P09488 [extracellular] + pmet_HMR_7003 [cytosol] => (1R)-hydroxy-(2R)-glutathionyl-1,2-dihydronaphthalene [cytosol] + H+ [cytosol]
   Genes: GSTM1

40. (No5) (HMR_7003No5)
   2.0276e-07 prot_P21266 [extracellular] + pmet_HMR_7003 [cytosol] => (1R)-hydroxy-(2R)-glutathionyl-1,2-dihydronaphthalene [cytosol] + H+ [cytosol]
   Genes: GSTM3

41. (No6) (HMR_7003No6)
   2.0276e-07 prot_O14880 [extracellular] + pmet_HMR_7003 [cytosol] => (1R)-hydroxy-(2R)-glutathionyl-1,2-dihydronaphthalene [cytosol] + H+ [cytosol]
   Genes: MGST3

42. (No7) (HMR_7003No7)
   2.0276e-07 prot_P78417 [extracellular] + pmet_HMR_7003 [cytosol] => (1R)-hydroxy-(2R)-glutathionyl-1,2-dihydronaphthalene [cytosol] + H+ [cytosol]
   Genes: GSTO1

43. (No8) (HMR_7003No8)
   2.0276e-07 prot_Q03013 [extracellular] + pmet_HMR_7003 [cytosol] => (1R)-hydroxy-(2R)-glutathionyl-1,2-dihydronaphthalene [cytosol] + H+ [cytosol]
   Genes: GSTM4

44. (No9) (HMR_7003No9)
   2.0276e-07 prot_O15217 [extracellular] + pmet_HMR_7003 [cytosol] => (1R)-hydroxy-(2R)-glutathionyl-1,2-dihydronaphthalene [cytosol] + H+ [cytosol]
   Genes: GSTA4

45. (No10) (HMR_7003No10)
   2.0276e-07 prot_Q9Y2Q3 [extracellular] + pmet_HMR_7003 [cytosol] => (1R)-hydroxy-(2R)-glutathionyl-1,2-dihydronaphthalene [cytosol] + H+ [cytosol]
   Genes: GSTK1

46. (No11) (HMR_7003No11)
   2.0276e-07 prot_P28161 [extracellular] + pmet_HMR_7003 [cytosol] => (1R)-hydroxy-(2R)-glutathionyl-1,2-dihydronaphthalene [cytosol] + H+ [cytosol]
   Genes: GSTM2

47. (arm) (arm_HMR_7013)
   (1S,2R)-naphthalene 1,2-oxide + GSH => pmet_HMR_7013  (cytosol)
   Genes: MGST1 or GSTP1 or MGST2 or GSTM1 or GSTM3 or MGST3 or GSTO1 or GSTM4 or GSTA4 or GSTK1 or GSTM2

48. (No1) (HMR_7013No1)
   2.0276e-07 prot_P10620 [extracellular] + pmet_HMR_7013 [cytosol] => (1S)-hydroxy-(2S)-glutathionyl-1,2-dihydronaphthalene [cytosol] + H+ [cytosol]
   Genes: MGST1

49. (No2) (HMR_7013No2)
   2.0276e-07 prot_P09211 [extracellular] + pmet_HMR_7013 [cytosol] => (1S)-hydroxy-(2S)-glutathionyl-1,2-dihydronaphthalene [cytosol] + H+ [cytosol]
   Genes: GSTP1

50. (No3) (HMR_7013No3)
   2.0276e-07 prot_Q99735 [extracellular] + pmet_HMR_7013 [cytosol] => (1S)-hydroxy-(2S)-glutathionyl-1,2-dihydronaphthalene [cytosol] + H+ [cytosol]
   Genes: MGST2

51. (No4) (HMR_7013No4)
   2.0276e-07 prot_P09488 [extracellular] + pmet_HMR_7013 [cytosol] => (1S)-hydroxy-(2S)-glutathionyl-1,2-dihydronaphthalene [cytosol] + H+ [cytosol]
   Genes: GSTM1

52. (No5) (HMR_7013No5)
   2.0276e-07 prot_P21266 [extracellular] + pmet_HMR_7013 [cytosol] => (1S)-hydroxy-(2S)-glutathionyl-1,2-dihydronaphthalene [cytosol] + H+ [cytosol]
   Genes: GSTM3

53. (No6) (HMR_7013No6)
   2.0276e-07 prot_O14880 [extracellular] + pmet_HMR_7013 [cytosol] => (1S)-hydroxy-(2S)-glutathionyl-1,2-dihydronaphthalene [cytosol] + H+ [cytosol]
   Genes: MGST3

54. (No7) (HMR_7013No7)
   2.0276e-07 prot_P78417 [extracellular] + pmet_HMR_7013 [cytosol] => (1S)-hydroxy-(2S)-glutathionyl-1,2-dihydronaphthalene [cytosol] + H+ [cytosol]
   Genes: GSTO1

55. (No8) (HMR_7013No8)
   2.0276e-07 prot_Q03013 [extracellular] + pmet_HMR_7013 [cytosol] => (1S)-hydroxy-(2S)-glutathionyl-1,2-dihydronaphthalene [cytosol] + H+ [cytosol]
   Genes: GSTM4

56. (No9) (HMR_7013No9)
   2.0276e-07 prot_O15217 [extracellular] + pmet_HMR_7013 [cytosol] => (1S)-hydroxy-(2S)-glutathionyl-1,2-dihydronaphthalene [cytosol] + H+ [cytosol]
   Genes: GSTA4

57. (No10) (HMR_7013No10)
   2.0276e-07 prot_Q9Y2Q3 [extracellular] + pmet_HMR_7013 [cytosol] => (1S)-hydroxy-(2S)-glutathionyl-1,2-dihydronaphthalene [cytosol] + H+ [cytosol]
   Genes: GSTK1

58. (No11) (HMR_7013No11)
   2.0276e-07 prot_P28161 [extracellular] + pmet_HMR_7013 [cytosol] => (1S)-hydroxy-(2S)-glutathionyl-1,2-dihydronaphthalene [cytosol] + H+ [cytosol]
   Genes: GSTM2

59. (arm) (arm_HMR_7022)
   aflatoxin B1-exo-8,9-epoxide + GSH + H+ => pmet_HMR_7022  (cytosol)
   Genes: MGST1 or GSTP1 or MGST2 or GSTM1 or GSTM3 or MGST3 or GSTO1 or GSTM4 or GSTA4 or GSTK1 or GSTM2

60. (No1) (HMR_7022No1)
   2.0276e-07 prot_P10620 [extracellular] + pmet_HMR_7022 [cytosol] => aflatoxin B1-exo-8,9-epoxide-GSH [cytosol]
   Genes: MGST1

61. (No2) (HMR_7022No2)
   2.0276e-07 prot_P09211 [extracellular] + pmet_HMR_7022 [cytosol] => aflatoxin B1-exo-8,9-epoxide-GSH [cytosol]
   Genes: GSTP1

62. (No3) (HMR_7022No3)
   2.0276e-07 prot_Q99735 [extracellular] + pmet_HMR_7022 [cytosol] => aflatoxin B1-exo-8,9-epoxide-GSH [cytosol]
   Genes: MGST2

63. (No4) (HMR_7022No4)
   2.0276e-07 prot_P09488 [extracellular] + pmet_HMR_7022 [cytosol] => aflatoxin B1-exo-8,9-epoxide-GSH [cytosol]
   Genes: GSTM1

64. (No5) (HMR_7022No5)
   2.0276e-07 prot_P21266 [extracellular] + pmet_HMR_7022 [cytosol] => aflatoxin B1-exo-8,9-epoxide-GSH [cytosol]
   Genes: GSTM3

65. (No6) (HMR_7022No6)
   2.0276e-07 prot_O14880 [extracellular] + pmet_HMR_7022 [cytosol] => aflatoxin B1-exo-8,9-epoxide-GSH [cytosol]
   Genes: MGST3

66. (No7) (HMR_7022No7)
   2.0276e-07 prot_P78417 [extracellular] + pmet_HMR_7022 [cytosol] => aflatoxin B1-exo-8,9-epoxide-GSH [cytosol]
   Genes: GSTO1

67. (No8) (HMR_7022No8)
   2.0276e-07 prot_Q03013 [extracellular] + pmet_HMR_7022 [cytosol] => aflatoxin B1-exo-8,9-epoxide-GSH [cytosol]
   Genes: GSTM4

68. (No9) (HMR_7022No9)
   2.0276e-07 prot_O15217 [extracellular] + pmet_HMR_7022 [cytosol] => aflatoxin B1-exo-8,9-epoxide-GSH [cytosol]
   Genes: GSTA4

69. (No10) (HMR_7022No10)
   2.0276e-07 prot_Q9Y2Q3 [extracellular] + pmet_HMR_7022 [cytosol] => aflatoxin B1-exo-8,9-epoxide-GSH [cytosol]
   Genes: GSTK1

70. (No11) (HMR_7022No11)
   2.0276e-07 prot_P28161 [extracellular] + pmet_HMR_7022 [cytosol] => aflatoxin B1-exo-8,9-epoxide-GSH [cytosol]
   Genes: GSTM2

71. (arm) (arm_HMR_7029)
   GSH + trichloroethene => pmet_HMR_7029  (cytosol)
   Genes: MGST1 or GSTP1 or MGST2 or GSTM1 or GSTM3 or MGST3 or GSTO1 or GSTM4 or GSTA4 or GSTK1 or GSTM2

72. (No1) (HMR_7029No1)
   2.0276e-07 prot_P10620 [extracellular] + pmet_HMR_7029 [cytosol] => hydrochloride [cytosol] + S-(1,2-dichlorovinyl)glutathione [cytosol]
   Genes: MGST1

73. (No2) (HMR_7029No2)
   2.0276e-07 prot_P09211 [extracellular] + pmet_HMR_7029 [cytosol] => hydrochloride [cytosol] + S-(1,2-dichlorovinyl)glutathione [cytosol]
   Genes: GSTP1

74. (No3) (HMR_7029No3)
   2.0276e-07 prot_Q99735 [extracellular] + pmet_HMR_7029 [cytosol] => hydrochloride [cytosol] + S-(1,2-dichlorovinyl)glutathione [cytosol]
   Genes: MGST2

75. (No4) (HMR_7029No4)
   2.0276e-07 prot_P09488 [extracellular] + pmet_HMR_7029 [cytosol] => hydrochloride [cytosol] + S-(1,2-dichlorovinyl)glutathione [cytosol]
   Genes: GSTM1

76. (No5) (HMR_7029No5)
   2.0276e-07 prot_P21266 [extracellular] + pmet_HMR_7029 [cytosol] => hydrochloride [cytosol] + S-(1,2-dichlorovinyl)glutathione [cytosol]
   Genes: GSTM3

77. (No6) (HMR_7029No6)
   2.0276e-07 prot_O14880 [extracellular] + pmet_HMR_7029 [cytosol] => hydrochloride [cytosol] + S-(1,2-dichlorovinyl)glutathione [cytosol]
   Genes: MGST3

78. (No7) (HMR_7029No7)
   2.0276e-07 prot_P78417 [extracellular] + pmet_HMR_7029 [cytosol] => hydrochloride [cytosol] + S-(1,2-dichlorovinyl)glutathione [cytosol]
   Genes: GSTO1

79. (No8) (HMR_7029No8)
   2.0276e-07 prot_Q03013 [extracellular] + pmet_HMR_7029 [cytosol] => hydrochloride [cytosol] + S-(1,2-dichlorovinyl)glutathione [cytosol]
   Genes: GSTM4

80. (No9) (HMR_7029No9)
   2.0276e-07 prot_O15217 [extracellular] + pmet_HMR_7029 [cytosol] => hydrochloride [cytosol] + S-(1,2-dichlorovinyl)glutathione [cytosol]
   Genes: GSTA4

81. (No10) (HMR_7029No10)
   2.0276e-07 prot_Q9Y2Q3 [extracellular] + pmet_HMR_7029 [cytosol] => hydrochloride [cytosol] + S-(1,2-dichlorovinyl)glutathione [cytosol]
   Genes: GSTK1

82. (No11) (HMR_7029No11)
   2.0276e-07 prot_P28161 [extracellular] + pmet_HMR_7029 [cytosol] => hydrochloride [cytosol] + S-(1,2-dichlorovinyl)glutathione [cytosol]
   Genes: GSTM2

83. (arm) (arm_HMR_7041)
   bromobenzene-3,4-oxide + GSH + H+ => pmet_HMR_7041  (cytosol)
   Genes: MGST1 or GSTP1 or MGST2 or GSTM1 or GSTM3 or MGST3 or GSTO1 or GSTM4 or GSTA4 or GSTK1 or GSTM2

84. (No1) (HMR_7041No1)
   2.0276e-07 prot_P10620 [extracellular] + pmet_HMR_7041 [cytosol] => 3,4-dihydro-3-hydroxy-4-S-glutathionyl bromobenzene [cytosol]
   Genes: MGST1

85. (No2) (HMR_7041No2)
   2.0276e-07 prot_P09211 [extracellular] + pmet_HMR_7041 [cytosol] => 3,4-dihydro-3-hydroxy-4-S-glutathionyl bromobenzene [cytosol]
   Genes: GSTP1

86. (No3) (HMR_7041No3)
   2.0276e-07 prot_Q99735 [extracellular] + pmet_HMR_7041 [cytosol] => 3,4-dihydro-3-hydroxy-4-S-glutathionyl bromobenzene [cytosol]
   Genes: MGST2

87. (No4) (HMR_7041No4)
   2.0276e-07 prot_P09488 [extracellular] + pmet_HMR_7041 [cytosol] => 3,4-dihydro-3-hydroxy-4-S-glutathionyl bromobenzene [cytosol]
   Genes: GSTM1

88. (No5) (HMR_7041No5)
   2.0276e-07 prot_P21266 [extracellular] + pmet_HMR_7041 [cytosol] => 3,4-dihydro-3-hydroxy-4-S-glutathionyl bromobenzene [cytosol]
   Genes: GSTM3

89. (No6) (HMR_7041No6)
   2.0276e-07 prot_O14880 [extracellular] + pmet_HMR_7041 [cytosol] => 3,4-dihydro-3-hydroxy-4-S-glutathionyl bromobenzene [cytosol]
   Genes: MGST3

90. (No7) (HMR_7041No7)
   2.0276e-07 prot_P78417 [extracellular] + pmet_HMR_7041 [cytosol] => 3,4-dihydro-3-hydroxy-4-S-glutathionyl bromobenzene [cytosol]
   Genes: GSTO1

91. (No8) (HMR_7041No8)
   2.0276e-07 prot_Q03013 [extracellular] + pmet_HMR_7041 [cytosol] => 3,4-dihydro-3-hydroxy-4-S-glutathionyl bromobenzene [cytosol]
   Genes: GSTM4

92. (No9) (HMR_7041No9)
   2.0276e-07 prot_O15217 [extracellular] + pmet_HMR_7041 [cytosol] => 3,4-dihydro-3-hydroxy-4-S-glutathionyl bromobenzene [cytosol]
   Genes: GSTA4

93. (No10) (HMR_7041No10)
   2.0276e-07 prot_Q9Y2Q3 [extracellular] + pmet_HMR_7041 [cytosol] => 3,4-dihydro-3-hydroxy-4-S-glutathionyl bromobenzene [cytosol]
   Genes: GSTK1

94. (No11) (HMR_7041No11)
   2.0276e-07 prot_P28161 [extracellular] + pmet_HMR_7041 [cytosol] => 3,4-dihydro-3-hydroxy-4-S-glutathionyl bromobenzene [cytosol]
   Genes: GSTM2

95. (arm) (arm_HMR_7050)
   bromobenzene-2,3-oxide + GSH + H+ => pmet_HMR_7050  (cytosol)
   Genes: MGST1 or GSTP1 or MGST2 or GSTM1 or GSTM3 or MGST3 or GSTO1 or GSTM4 or GSTA4 or GSTK1 or GSTM2

96. (No1) (HMR_7050No1)
   2.0276e-07 prot_P10620 [extracellular] + pmet_HMR_7050 [cytosol] => 2,3-dihydro-2-S-glutathionyl-3-hydroxy bromobenzene [cytosol]
   Genes: MGST1

97. (No2) (HMR_7050No2)
   2.0276e-07 prot_P09211 [extracellular] + pmet_HMR_7050 [cytosol] => 2,3-dihydro-2-S-glutathionyl-3-hydroxy bromobenzene [cytosol]
   Genes: GSTP1

98. (No3) (HMR_7050No3)
   2.0276e-07 prot_Q99735 [extracellular] + pmet_HMR_7050 [cytosol] => 2,3-dihydro-2-S-glutathionyl-3-hydroxy bromobenzene [cytosol]
   Genes: MGST2

99. (No4) (HMR_7050No4)
   2.0276e-07 prot_P09488 [extracellular] + pmet_HMR_7050 [cytosol] => 2,3-dihydro-2-S-glutathionyl-3-hydroxy bromobenzene [cytosol]
   Genes: GSTM1

100. (No5) (HMR_7050No5)
   2.0276e-07 prot_P21266 [extracellular] + pmet_HMR_7050 [cytosol] => 2,3-dihydro-2-S-glutathionyl-3-hydroxy bromobenzene [cytosol]
   Genes: GSTM3

101. (No6) (HMR_7050No6)
   2.0276e-07 prot_O14880 [extracellular] + pmet_HMR_7050 [cytosol] => 2,3-dihydro-2-S-glutathionyl-3-hydroxy bromobenzene [cytosol]
   Genes: MGST3

102. (No7) (HMR_7050No7)
   2.0276e-07 prot_P78417 [extracellular] + pmet_HMR_7050 [cytosol] => 2,3-dihydro-2-S-glutathionyl-3-hydroxy bromobenzene [cytosol]
   Genes: GSTO1

103. (No8) (HMR_7050No8)
   2.0276e-07 prot_Q03013 [extracellular] + pmet_HMR_7050 [cytosol] => 2,3-dihydro-2-S-glutathionyl-3-hydroxy bromobenzene [cytosol]
   Genes: GSTM4

104. (No9) (HMR_7050No9)
   2.0276e-07 prot_O15217 [extracellular] + pmet_HMR_7050 [cytosol] => 2,3-dihydro-2-S-glutathionyl-3-hydroxy bromobenzene [cytosol]
   Genes: GSTA4

105. (No10) (HMR_7050No10)
   2.0276e-07 prot_Q9Y2Q3 [extracellular] + pmet_HMR_7050 [cytosol] => 2,3-dihydro-2-S-glutathionyl-3-hydroxy bromobenzene [cytosol]
   Genes: GSTK1

106. (No11) (HMR_7050No11)
   2.0276e-07 prot_P28161 [extracellular] + pmet_HMR_7050 [cytosol] => 2,3-dihydro-2-S-glutathionyl-3-hydroxy bromobenzene [cytosol]
   Genes: GSTM2

107. (arm) (arm_HMR_7079)
   1-nitronaphthalene-5,6-oxide + GSH + H+ => pmet_HMR_7079  (cytosol)
   Genes: MGST1 or GSTP1 or MGST2 or GSTM1 or GSTM3 or MGST3 or GSTO1 or GSTM4 or GSTA4 or GSTK1 or GSTM2

108. (No1) (HMR_7079No1)
   2.0276e-07 prot_P10620 [extracellular] + pmet_HMR_7079 [cytosol] => 1-nitro-5-hydroxy-6-glutathionyl-5,6-dihydronaphthalene [cytosol]
   Genes: MGST1

109. (No2) (HMR_7079No2)
   2.0276e-07 prot_P09211 [extracellular] + pmet_HMR_7079 [cytosol] => 1-nitro-5-hydroxy-6-glutathionyl-5,6-dihydronaphthalene [cytosol]
   Genes: GSTP1

110. (No3) (HMR_7079No3)
   2.0276e-07 prot_Q99735 [extracellular] + pmet_HMR_7079 [cytosol] => 1-nitro-5-hydroxy-6-glutathionyl-5,6-dihydronaphthalene [cytosol]
   Genes: MGST2

111. (No4) (HMR_7079No4)
   2.0276e-07 prot_P09488 [extracellular] + pmet_HMR_7079 [cytosol] => 1-nitro-5-hydroxy-6-glutathionyl-5,6-dihydronaphthalene [cytosol]
   Genes: GSTM1

112. (No5) (HMR_7079No5)
   2.0276e-07 prot_P21266 [extracellular] + pmet_HMR_7079 [cytosol] => 1-nitro-5-hydroxy-6-glutathionyl-5,6-dihydronaphthalene [cytosol]
   Genes: GSTM3

113. (No6) (HMR_7079No6)
   2.0276e-07 prot_O14880 [extracellular] + pmet_HMR_7079 [cytosol] => 1-nitro-5-hydroxy-6-glutathionyl-5,6-dihydronaphthalene [cytosol]
   Genes: MGST3

114. (No7) (HMR_7079No7)
   2.0276e-07 prot_P78417 [extracellular] + pmet_HMR_7079 [cytosol] => 1-nitro-5-hydroxy-6-glutathionyl-5,6-dihydronaphthalene [cytosol]
   Genes: GSTO1

115. (No8) (HMR_7079No8)
   2.0276e-07 prot_Q03013 [extracellular] + pmet_HMR_7079 [cytosol] => 1-nitro-5-hydroxy-6-glutathionyl-5,6-dihydronaphthalene [cytosol]
   Genes: GSTM4

116. (No9) (HMR_7079No9)
   2.0276e-07 prot_O15217 [extracellular] + pmet_HMR_7079 [cytosol] => 1-nitro-5-hydroxy-6-glutathionyl-5,6-dihydronaphthalene [cytosol]
   Genes: GSTA4

117. (No10) (HMR_7079No10)
   2.0276e-07 prot_Q9Y2Q3 [extracellular] + pmet_HMR_7079 [cytosol] => 1-nitro-5-hydroxy-6-glutathionyl-5,6-dihydronaphthalene [cytosol]
   Genes: GSTK1

118. (No11) (HMR_7079No11)
   2.0276e-07 prot_P28161 [extracellular] + pmet_HMR_7079 [cytosol] => 1-nitro-5-hydroxy-6-glutathionyl-5,6-dihydronaphthalene [cytosol]
   Genes: GSTM2

119. (arm) (arm_HMR_7080)
   1-nitronaphthalene-5,6-oxide + GSH + H+ => pmet_HMR_7080  (cytosol)
   Genes: MGST1 or GSTP1 or MGST2 or GSTM1 or GSTM3 or MGST3 or GSTO1 or GSTM4 or GSTA4 or GSTK1 or GSTM2

120. (No1) (HMR_7080No1)
   2.0276e-07 prot_P10620 [extracellular] + pmet_HMR_7080 [cytosol] => 1-nitro-5-glutathionyl-6-hydroxy-5,6-dihydronaphthalene [cytosol]
   Genes: MGST1

121. (No2) (HMR_7080No2)
   2.0276e-07 prot_P09211 [extracellular] + pmet_HMR_7080 [cytosol] => 1-nitro-5-glutathionyl-6-hydroxy-5,6-dihydronaphthalene [cytosol]
   Genes: GSTP1

122. (No3) (HMR_7080No3)
   2.0276e-07 prot_Q99735 [extracellular] + pmet_HMR_7080 [cytosol] => 1-nitro-5-glutathionyl-6-hydroxy-5,6-dihydronaphthalene [cytosol]
   Genes: MGST2

123. (No4) (HMR_7080No4)
   2.0276e-07 prot_P09488 [extracellular] + pmet_HMR_7080 [cytosol] => 1-nitro-5-glutathionyl-6-hydroxy-5,6-dihydronaphthalene [cytosol]
   Genes: GSTM1

124. (No5) (HMR_7080No5)
   2.0276e-07 prot_P21266 [extracellular] + pmet_HMR_7080 [cytosol] => 1-nitro-5-glutathionyl-6-hydroxy-5,6-dihydronaphthalene [cytosol]
   Genes: GSTM3

125. (No6) (HMR_7080No6)
   2.0276e-07 prot_O14880 [extracellular] + pmet_HMR_7080 [cytosol] => 1-nitro-5-glutathionyl-6-hydroxy-5,6-dihydronaphthalene [cytosol]
   Genes: MGST3

126. (No7) (HMR_7080No7)
   2.0276e-07 prot_P78417 [extracellular] + pmet_HMR_7080 [cytosol] => 1-nitro-5-glutathionyl-6-hydroxy-5,6-dihydronaphthalene [cytosol]
   Genes: GSTO1

127. (No8) (HMR_7080No8)
   2.0276e-07 prot_Q03013 [extracellular] + pmet_HMR_7080 [cytosol] => 1-nitro-5-glutathionyl-6-hydroxy-5,6-dihydronaphthalene [cytosol]
   Genes: GSTM4

128. (No9) (HMR_7080No9)
   2.0276e-07 prot_O15217 [extracellular] + pmet_HMR_7080 [cytosol] => 1-nitro-5-glutathionyl-6-hydroxy-5,6-dihydronaphthalene [cytosol]
   Genes: GSTA4

129. (No10) (HMR_7080No10)
   2.0276e-07 prot_Q9Y2Q3 [extracellular] + pmet_HMR_7080 [cytosol] => 1-nitro-5-glutathionyl-6-hydroxy-5,6-dihydronaphthalene [cytosol]
   Genes: GSTK1

130. (No11) (HMR_7080No11)
   2.0276e-07 prot_P28161 [extracellular] + pmet_HMR_7080 [cytosol] => 1-nitro-5-glutathionyl-6-hydroxy-5,6-dihydronaphthalene [cytosol]
   Genes: GSTM2

131. (arm) (arm_HMR_7083)
   1-nitronaphthalene-7,8-oxide + GSH + H+ => pmet_HMR_7083  (cytosol)
   Genes: MGST1 or GSTP1 or MGST2 or GSTM1 or GSTM3 or MGST3 or GSTO1 or GSTM4 or GSTA4 or GSTK1 or GSTM2

132. (No1) (HMR_7083No1)
   2.0276e-07 prot_P10620 [extracellular] + pmet_HMR_7083 [cytosol] => 1-nitro-7-hydroxy-8-glutathionyl-7,8-dihydronaphthalene [cytosol]
   Genes: MGST1

133. (No2) (HMR_7083No2)
   2.0276e-07 prot_P09211 [extracellular] + pmet_HMR_7083 [cytosol] => 1-nitro-7-hydroxy-8-glutathionyl-7,8-dihydronaphthalene [cytosol]
   Genes: GSTP1

134. (No3) (HMR_7083No3)
   2.0276e-07 prot_Q99735 [extracellular] + pmet_HMR_7083 [cytosol] => 1-nitro-7-hydroxy-8-glutathionyl-7,8-dihydronaphthalene [cytosol]
   Genes: MGST2

135. (No4) (HMR_7083No4)
   2.0276e-07 prot_P09488 [extracellular] + pmet_HMR_7083 [cytosol] => 1-nitro-7-hydroxy-8-glutathionyl-7,8-dihydronaphthalene [cytosol]
   Genes: GSTM1

136. (No5) (HMR_7083No5)
   2.0276e-07 prot_P21266 [extracellular] + pmet_HMR_7083 [cytosol] => 1-nitro-7-hydroxy-8-glutathionyl-7,8-dihydronaphthalene [cytosol]
   Genes: GSTM3

137. (No6) (HMR_7083No6)
   2.0276e-07 prot_O14880 [extracellular] + pmet_HMR_7083 [cytosol] => 1-nitro-7-hydroxy-8-glutathionyl-7,8-dihydronaphthalene [cytosol]
   Genes: MGST3

138. (No7) (HMR_7083No7)
   2.0276e-07 prot_P78417 [extracellular] + pmet_HMR_7083 [cytosol] => 1-nitro-7-hydroxy-8-glutathionyl-7,8-dihydronaphthalene [cytosol]
   Genes: GSTO1

139. (No8) (HMR_7083No8)
   2.0276e-07 prot_Q03013 [extracellular] + pmet_HMR_7083 [cytosol] => 1-nitro-7-hydroxy-8-glutathionyl-7,8-dihydronaphthalene [cytosol]
   Genes: GSTM4

140. (No9) (HMR_7083No9)
   2.0276e-07 prot_O15217 [extracellular] + pmet_HMR_7083 [cytosol] => 1-nitro-7-hydroxy-8-glutathionyl-7,8-dihydronaphthalene [cytosol]
   Genes: GSTA4

141. (No10) (HMR_7083No10)
   2.0276e-07 prot_Q9Y2Q3 [extracellular] + pmet_HMR_7083 [cytosol] => 1-nitro-7-hydroxy-8-glutathionyl-7,8-dihydronaphthalene [cytosol]
   Genes: GSTK1

142. (No11) (HMR_7083No11)
   2.0276e-07 prot_P28161 [extracellular] + pmet_HMR_7083 [cytosol] => 1-nitro-7-hydroxy-8-glutathionyl-7,8-dihydronaphthalene [cytosol]
   Genes: GSTM2

143. (arm) (arm_HMR_7084)
   1-nitronaphthalene-7,8-oxide + GSH + H+ => pmet_HMR_7084  (cytosol)
   Genes: MGST1 or GSTP1 or MGST2 or GSTM1 or GSTM3 or MGST3 or GSTO1 or GSTM4 or GSTA4 or GSTK1 or GSTM2

144. (No1) (HMR_7084No1)
   2.0276e-07 prot_P10620 [extracellular] + pmet_HMR_7084 [cytosol] => 1-nitro-7-glutathionyl-8-hydroxy-7,8-dihydronaphthalene [cytosol]
   Genes: MGST1

145. (No2) (HMR_7084No2)
   2.0276e-07 prot_P09211 [extracellular] + pmet_HMR_7084 [cytosol] => 1-nitro-7-glutathionyl-8-hydroxy-7,8-dihydronaphthalene [cytosol]
   Genes: GSTP1

146. (No3) (HMR_7084No3)
   2.0276e-07 prot_Q99735 [extracellular] + pmet_HMR_7084 [cytosol] => 1-nitro-7-glutathionyl-8-hydroxy-7,8-dihydronaphthalene [cytosol]
   Genes: MGST2

147. (No4) (HMR_7084No4)
   2.0276e-07 prot_P09488 [extracellular] + pmet_HMR_7084 [cytosol] => 1-nitro-7-glutathionyl-8-hydroxy-7,8-dihydronaphthalene [cytosol]
   Genes: GSTM1

148. (No5) (HMR_7084No5)
   2.0276e-07 prot_P21266 [extracellular] + pmet_HMR_7084 [cytosol] => 1-nitro-7-glutathionyl-8-hydroxy-7,8-dihydronaphthalene [cytosol]
   Genes: GSTM3

149. (No6) (HMR_7084No6)
   2.0276e-07 prot_O14880 [extracellular] + pmet_HMR_7084 [cytosol] => 1-nitro-7-glutathionyl-8-hydroxy-7,8-dihydronaphthalene [cytosol]
   Genes: MGST3

150. (No7) (HMR_7084No7)
   2.0276e-07 prot_P78417 [extracellular] + pmet_HMR_7084 [cytosol] => 1-nitro-7-glutathionyl-8-hydroxy-7,8-dihydronaphthalene [cytosol]
   Genes: GSTO1

151. (No8) (HMR_7084No8)
   2.0276e-07 prot_Q03013 [extracellular] + pmet_HMR_7084 [cytosol] => 1-nitro-7-glutathionyl-8-hydroxy-7,8-dihydronaphthalene [cytosol]
   Genes: GSTM4

152. (No9) (HMR_7084No9)
   2.0276e-07 prot_O15217 [extracellular] + pmet_HMR_7084 [cytosol] => 1-nitro-7-glutathionyl-8-hydroxy-7,8-dihydronaphthalene [cytosol]
   Genes: GSTA4

153. (No10) (HMR_7084No10)
   2.0276e-07 prot_Q9Y2Q3 [extracellular] + pmet_HMR_7084 [cytosol] => 1-nitro-7-glutathionyl-8-hydroxy-7,8-dihydronaphthalene [cytosol]
   Genes: GSTK1

154. (No11) (HMR_7084No11)
   2.0276e-07 prot_P28161 [extracellular] + pmet_HMR_7084 [cytosol] => 1-nitro-7-glutathionyl-8-hydroxy-7,8-dihydronaphthalene [cytosol]
   Genes: GSTM2

155. (arm) (arm_HMR_7089)
   2,2-dichloroacetaldehyde + GSH + H+ => pmet_HMR_7089  (cytosol)
   Genes: MGST1 or GSTP1 or MGST2 or GSTM1 or GSTM3 or MGST3 or GSTO1 or GSTM4 or GSTA4 or GSTK1 or GSTM2

156. (No1) (HMR_7089No1)
   2.0276e-07 prot_P10620 [extracellular] + pmet_HMR_7089 [cytosol] => S-(2,2-dichloro-1-hydroxy)ethyl glutathione [cytosol]
   Genes: MGST1

157. (No2) (HMR_7089No2)
   2.0276e-07 prot_P09211 [extracellular] + pmet_HMR_7089 [cytosol] => S-(2,2-dichloro-1-hydroxy)ethyl glutathione [cytosol]
   Genes: GSTP1

158. (No3) (HMR_7089No3)
   2.0276e-07 prot_Q99735 [extracellular] + pmet_HMR_7089 [cytosol] => S-(2,2-dichloro-1-hydroxy)ethyl glutathione [cytosol]
   Genes: MGST2

159. (No4) (HMR_7089No4)
   2.0276e-07 prot_P09488 [extracellular] + pmet_HMR_7089 [cytosol] => S-(2,2-dichloro-1-hydroxy)ethyl glutathione [cytosol]
   Genes: GSTM1